SRR9220518.asm1 (Gibbons-Lab/2021_microbiome_course_data): Glycine and Serine Metabolism
Organism: an organism or community that the file does not name
11 reactions and 15 genes.
The model file names no subsystems; reactions are grouped by the subsystem or pathway that their identifiers have in BiGG, VMH, KEGG or MetaCyc, so a group may be only a fragment of its pathway.

1. (S)-alpha-hydroxyglutarate dehydrogenase, EC 1.1.1.272, 1.1.1.399
   (S)-2-Hydroxyglutarate + NAD+ <-> 2-Oxoglutarate + H+ + NADH  (cytosol)
   Genes: k141_15_77
   MetaNetX MNXR95630

2. Glycerate kinase, EC 2.7.1.165, 2.7.1.31
   ATP + (R)-Glycerate -> D-Glycerate 2-phosphate + ADP + H+  (cytosol)
   Genes: k141_12_36
   Rhea 27377, 27378; KEGG R08572; MetaNetX MNXR100329

3. Homoserine dehydrogenase  NADH   irreversible, EC 1.1.1.3
   L-Aspartate 4-semialdehyde + H+ + NADH -> L-Homoserine + NAD+  (cytosol)
   Genes: k141_33_92
   Rhea 15757, 15758; KEGG R01773; MetaNetX MNXR100735

4. Phosphoglycerate dehydrogenase, EC 1.1.1.95
   3-Phospho-D-glycerate + NAD+ -> 3-Phosphohydroxypyruvate + H+ + NADH  (cytosol)
   Genes: k141_15_77 or k141_24_185 or k141_35_158
   Rhea 12641, 12642; KEGG R01513; MetaNetX MNXR102527

5. Phosphoserine transaminase, EC 2.6.1.52
   3-Phosphohydroxypyruvate + L-Glutamate -> 2-Oxoglutarate + O-Phospho-L-serine  (cytosol)
   Genes: k141_35_238
   Rhea 14329, 14330; KEGG R04173; MetaNetX MNXR103225

6. Phosphoserine phosphatase (L-serine), EC 3.1.3.3
   H2O + O-Phospho-L-serine -> Phosphate + L-Serine  (cytosol)
   Genes: k141_14_59 or k141_30_90 or (k141_28_57 and k141_30_90)
   Rhea 21208, 21209; KEGG R00582; MetaNetX MNXR103260

7. Glycine hydroxymethyltransferase, reversible, EC 2.1.2.1
   L-Serine + 5,6,7,8-Tetrahydrofolate <-> Glycine + H2O + 5,10-Methylenetetrahydrofolate  (cytosol)
   Genes: k141_24_110
   Rhea 15481, 15482; KEGG R00945; MetaNetX MNXR100142

8. L-serine deaminase, EC 4.3.1.15, 4.3.1.17, 4.3.1.19
   L-Serine -> Ammonium + Pyruvate  (cytosol)
   Genes: k141_26_4 or k141_30_209
   Rhea 19169, 19170; KEGG R00220, R00223; MetaNetX MNXR104339

9. Phospho-L-serine phosphatase (periplasmic), EC 3.1.3.3
   H2O + O-Phospho-L-serine -> Phosphate + L-Serine  (periplasm)
   Genes: k141_16_17
   Rhea 21208, 21209; KEGG R00582; MetaNetX MNXR103260

10. D-serine deaminase, EC 4.3.1.18
   D-Serine -> Ammonium + Pyruvate  (cytosol)
   Genes: k141_30_209
   Rhea 13977, 13978; KEGG R00221; MetaNetX MNXR104338

11. L-threonine dehydrogenase, EC 1.1.1.103
   NAD+ + L-Threonine -> L-2-Amino-3-oxobutanoate + H+ + NADH  (cytosol)
   Genes: k141_24_13 or k141_35_258
   Rhea 13161, 13162; KEGG R01465; MetaNetX MNXR103402

Genes: k141_15_77, k141_24_110, k141_12_36, k141_33_92, k141_24_185, k141_35_158, k141_35_238, k141_14_59, k141_30_90, k141_28_57, k141_16_17, k141_30_209, k141_26_4, k141_24_13, k141_35_258